Glycolysis / Gluconeogenesis in Ligilactobacillus salivarius
Subsystem of Ligilactobacillus_salivarius_MAG_01__testmultiplegenomes.RAST.fbamodel (TheMEMOLab/SalmonMicrobialGenomeAtlas_SMGA), a genome-scale metabolic model of Ligilactobacillus salivarius. It holds 16 reactions and 23 genes.
The model file names no subsystems; reactions are grouped by the subsystem or pathway that their identifiers have in BiGG, VMH, KEGG or MetaCyc, so a group may be only a fragment of its pathway.

- ATP + Oxaloacetate -> ADP + CO2 + Phosphoenolpyruvate in the cytosol_0. ATP oxaloacetate carboxy lyase transphosphorylatingphosphoenolpyruvate forming (EC 4.1.1.49), encoded by Ligilactobacillus_salivarius_MAG_01__testmultiplegenomes.RAST.CDS.1192.
- ADP + Phosphoenolpyruvate + H+ -> ATP + Pyruvate in the cytosol_0. ATP pyruvate 2 O phosphotransferase (EC 2.7.1.40), encoded by Ligilactobacillus_salivarius_MAG_01__testmultiplegenomes.RAST.CDS.1723.
- NAD + L-Lactate <-> NADH + Pyruvate + H+ in the cytosol_0. (S)-Lactate:NAD+ oxidoreductase (EC 1.1.1.27), encoded by Ligilactobacillus_salivarius_MAG_01__testmultiplegenomes.RAST.CDS.1757 or Ligilactobacillus_salivarius_MAG_01__testmultiplegenomes.RAST.CDS.258 or Ligilactobacillus_salivarius_MAG_01__testmultiplegenomes.RAST.CDS.287.
- Pyruvate + TPP + H+ -> CO2 + 2-Hydroxyethyl-ThPP in the cytosol_0. pyruvate thiamin diphosphate acetaldehydetransferase decarboxylating (EC 1.2.4.1, 2.2.1.6, 4.1.1.1), encoded by Ligilactobacillus_salivarius_MAG_01__testmultiplegenomes.RAST.CDS.1589 or (Ligilactobacillus_salivarius_MAG_01__testmultiplegenomes.RAST.CDS.1719 and (Ligilactobacillus_salivarius_MAG_01__testmultiplegenomes.RAST.CDS.1720 or Ligilactobacillus_salivarius_MAG_01__testmultiplegenomes.RAST.CDS.2)).
- Lipoamide + 2-Hydroxyethyl-ThPP -> TPP + S-Acetyldihydrolipoamide in the cytosol_0. 2-(alpha-Hydroxyethyl)thiamine diphosphate:lipoamide (EC 1.2.4.1), encoded by (Ligilactobacillus_salivarius_MAG_01__testmultiplegenomes.RAST.CDS.1720 or Ligilactobacillus_salivarius_MAG_01__testmultiplegenomes.RAST.CDS.2) and Ligilactobacillus_salivarius_MAG_01__testmultiplegenomes.RAST.CDS.1719.
- CoA + S-Acetyldihydrolipoamide -> Acetyl-CoA + Dihydrolipoamide in the cytosol_0. acetyl-CoA:enzyme N6-(dihydrolipoyl)lysine S-acetyltransferase (EC 2.3.1.12), encoded by Ligilactobacillus_salivarius_MAG_01__testmultiplegenomes.RAST.CDS.1718.
- 2-Phospho-D-glycerate <-> H2O + Phosphoenolpyruvate in the cytosol_0. 2 phospho D glycerate hydro lyase phosphoenolpyruvate forming (EC 4.2.1.11), encoded by Ligilactobacillus_salivarius_MAG_01__testmultiplegenomes.RAST.CDS.1325 or Ligilactobacillus_salivarius_MAG_01__testmultiplegenomes.RAST.CDS.1177.
- NAD + Phosphate + Glyceraldehyde3-phosphate <-> NADH + H+ + 1,3-Bisphospho-D-glycerate in the cytosol_0. D-Glyceraldehyde-3-phosphate:NAD+ oxidoreductase(phosphorylating) (EC 1.2.1.12, 1.2.1.59), encoded by Ligilactobacillus_salivarius_MAG_01__testmultiplegenomes.RAST.CDS.1174.
- ATP + 3-Phosphoglycerate <-> ADP + 1,3-Bisphospho-D-glycerate in the cytosol_0. ATP:3-phospho-D-glycerate 1-phosphotransferase (EC 2.7.2.3), encoded by Ligilactobacillus_salivarius_MAG_01__testmultiplegenomes.RAST.CDS.1175.
- Glyceraldehyde3-phosphate <-> Glycerone-phosphate in the cytosol_0. D glyceraldehyde 3 phosphate aldose ketose isomerase (EC 5.3.1.1), encoded by Ligilactobacillus_salivarius_MAG_01__testmultiplegenomes.RAST.CDS.1176.
- 2-Phospho-D-glycerate <-> 3-Phosphoglycerate in the cytosol_0. 2-Phospho-D-glycerate 2,3-phosphomutase (EC 5.4.2.1, 5.4.2.11, 5.4.2.12), encoded by Ligilactobacillus_salivarius_MAG_01__testmultiplegenomes.RAST.CDS.1352 or Ligilactobacillus_salivarius_MAG_01__testmultiplegenomes.RAST.CDS.1103.
- NAD + Ethanol <-> NADH + H+ + Acetaldehyde in the cytosol_0. Ethanol:NAD+ oxidoreductase (EC 1.1.1.1, 1.1.1.71), encoded by Ligilactobacillus_salivarius_MAG_01__testmultiplegenomes.RAST.CDS.1092 or Ligilactobacillus_salivarius_MAG_01__testmultiplegenomes.RAST.CDS.1329.
- H2O + Salicin-6P -> beta-D-Glucose 6-phosphate + Saligenin in the cytosol_0. Salicin 6-phosphate glucohydrolase (EC 3.2.1.86), encoded by Ligilactobacillus_salivarius_MAG_01__testmultiplegenomes.RAST.CDS.172.
- beta-D-Glucose 6-phosphate <-> D-fructose-6-phosphate in the cytosol_0. beta-D-Glucose 6-phosphate ketol-isomerase (EC 5.3.1.9), encoded by Ligilactobacillus_salivarius_MAG_01__testmultiplegenomes.RAST.CDS.745.
- H2O + Arbutin-6P -> Quinol + beta-D-Glucose 6-phosphate in the cytosol_0. Arbutin 6-phosphate glucohydrolase (EC 3.2.1.86), encoded by Ligilactobacillus_salivarius_MAG_01__testmultiplegenomes.RAST.CDS.172.
- D-Glucose <-> beta-D-Glucose in the cytosol_0. D glucose 1 epimerase (EC 5.1.3.3), encoded by Ligilactobacillus_salivarius_MAG_01__testmultiplegenomes.RAST.CDS.104 or Ligilactobacillus_salivarius_MAG_01__testmultiplegenomes.RAST.CDS.381.

Genes: Ligilactobacillus_salivarius_MAG_01__testmultiplegenomes.RAST.CDS.1192, Ligilactobacillus_salivarius_MAG_01__testmultiplegenomes.RAST.CDS.1720, Ligilactobacillus_salivarius_MAG_01__testmultiplegenomes.RAST.CDS.2, Ligilactobacillus_salivarius_MAG_01__testmultiplegenomes.RAST.CDS.1719, Ligilactobacillus_salivarius_MAG_01__testmultiplegenomes.RAST.CDS.1723, Ligilactobacillus_salivarius_MAG_01__testmultiplegenomes.RAST.CDS.1174, Ligilactobacillus_salivarius_MAG_01__testmultiplegenomes.RAST.CDS.745, Ligilactobacillus_salivarius_MAG_01__testmultiplegenomes.RAST.CDS.1757, Ligilactobacillus_salivarius_MAG_01__testmultiplegenomes.RAST.CDS.258, Ligilactobacillus_salivarius_MAG_01__testmultiplegenomes.RAST.CDS.287, Ligilactobacillus_salivarius_MAG_01__testmultiplegenomes.RAST.CDS.1176, Ligilactobacillus_salivarius_MAG_01__testmultiplegenomes.RAST.CDS.1718, Ligilactobacillus_salivarius_MAG_01__testmultiplegenomes.RAST.CDS.1175, Ligilactobacillus_salivarius_MAG_01__testmultiplegenomes.RAST.CDS.1352, Ligilactobacillus_salivarius_MAG_01__testmultiplegenomes.RAST.CDS.1103, Ligilactobacillus_salivarius_MAG_01__testmultiplegenomes.RAST.CDS.1092, Ligilactobacillus_salivarius_MAG_01__testmultiplegenomes.RAST.CDS.1329, Ligilactobacillus_salivarius_MAG_01__testmultiplegenomes.RAST.CDS.1589, Ligilactobacillus_salivarius_MAG_01__testmultiplegenomes.RAST.CDS.1325, Ligilactobacillus_salivarius_MAG_01__testmultiplegenomes.RAST.CDS.1177, Ligilactobacillus_salivarius_MAG_01__testmultiplegenomes.RAST.CDS.172, Ligilactobacillus_salivarius_MAG_01__testmultiplegenomes.RAST.CDS.104, Ligilactobacillus_salivarius_MAG_01__testmultiplegenomes.RAST.CDS.381